Citrate cycle (TCA cycle) in Megasphaera geminata F0357
Subsystem of 861450.3 (emmamglass/ProbioticsAndWomensHealth), a genome-scale metabolic model of Megasphaera geminata F0357. It holds 7 reactions and 8 genes.
The model file names no subsystems; reactions are grouped by the subsystem or pathway that their identifiers have in BiGG, VMH, KEGG or MetaCyc, so a group may be only a fragment of its pathway.
Gene identifiers with a prefix, such as fpra:CG447_05635, appear to be sequence matches in KEGG and can belong to other species.

1. Complex_II, EC 1.3.5.1
   Succinate + Q ⇌ QH2 + Fumarate  (cytosol)
   Genes: fpra:CG447_05635 or cct:CC1_02710

2. Fumarate Hydratase, EC 4.2.1.2
   L-Malate ⇌ H2O + Fumarate  (cytosol)
   Genes: ccv:CCV52592_0433 or meg:DKB62_01630

3. Pyruvic Carboxylase, EC 6.4.1.1
   ATP + Pyruvate + H2CO3 → ADP + Phosphate + Oxaloacetate + H+  (cytosol)
   Genes: mhw:ACT01_04385

4. Citrate Synthase, EC 2.3.3.1, 2.3.3.16, 2.3.3.3
   H2O + Acetyl-CoA + Oxaloacetate → CoA + H+ + Citrate  (cytosol)
   Genes: meg:DKB62_06590

5. Aconitate Hydratase, EC 4.2.1.3, 4.2.1.4
   Citrate ⇌ H2O + cis-Aconitate  (cytosol)
   Genes: meg:DKB62_06585

6. Aconitate Hydratase, Cytoplasmic, Putative / Citrate Hydro-Lyase/Aconitase, Putative, EC 4.2.1.3
   cis-Aconitate + H2O ⇌ Isocitrate  (cytosol)
   Genes: meg:DKB62_06585

7. Isocitrate dehydrogenase (NAD+), EC 1.1.1.286, 1.1.1.41
   NAD + Isocitrate → NADH + CO2 + 2-Oxoglutarate  (cytosol)
   Genes: mhw:ACT01_01895